One subsystem of miBC2022_Anaerocaecibacter_muris_CLA_AA_M11-draft (thh32/MiMiC2), a genome-scale metabolic model of an organism or community that the file does not name: 21 reactions and 5 genes.

1. sucrose glucohydrolase, EC 3.2.1.26, 3.2.1.48
   H2O + Sucrose → D-Glucose + D-Fructose  (cytosol)
   Genes: NODE_7_length_114401_cov_452.492285_39043_40521 or NODE_9_length_69915_cov_456.240528_26286_25006
   KEGG R00801, R06087; MetaNetX MNXR104638

2. Amylomaltase (maltotriose), EC 2.4.1.25, 2.4.1.3
   Maltose + Amylotriose ⇌ D-Glucose + Maltotetraose  (cytosol)
   Genes: NODE_3_length_262420_cov_459.859973_116714_115341
   MetaNetX MNXR95800

3. Amylomaltase (maltotetraose), EC 2.4.1.25, 2.4.1.3
   Maltose + Maltotetraose ⇌ D-Glucose + Maltopentaose  (cytosol)
   Genes: NODE_3_length_262420_cov_459.859973_116714_115341
   MetaNetX MNXR95801

4. Amylomaltase (maltopentaose), EC 2.4.1.25, 2.4.1.3
   Maltose + Maltopentaose ⇌ D-Glucose + Maltohexaose  (cytosol)
   Genes: NODE_3_length_262420_cov_459.859973_116714_115341
   MetaNetX MNXR95802

5. Amylomaltase (maltohexaose), EC 2.4.1.25, 2.4.1.3
   Maltose + Maltohexaose ⇌ D-Glucose + Maltoheptaose  (cytosol)
   Genes: NODE_3_length_262420_cov_459.859973_116714_115341
   MetaNetX MNXR95803

6. D-Ribose 1,5-phosphomutase, EC 5.4.2.2, 2.7.5.1
   Ribose 1-phosphate ⇌ ribose-5-phosphate  (cytosol)
   Genes: NODE_2_length_399085_cov_448.486211_287121_288575
   MetaNetX MNXR106810

7. alpha-D-Hexose 1-phosphate 1,6-phosphomutase, EC 5.4.2.2, 2.7.5.1
   alpha-D-Hexose 1-phosphate ⇌ alpha-D-Hexose 6-phosphate  (cytosol)
   Genes: NODE_2_length_399085_cov_448.486211_287121_288575
   KEGG R03319; MetaNetX MNXR108091

8. Maltodextrin glucosidase (maltotriose), EC 3.2.1.20
   H2O + Amylotriose → Maltose + D-Glucose  (cytosol)
   Genes: NODE_7_length_114401_cov_452.492285_39043_40521
   MetaNetX MNXR101619

9. maltose glucohydrolase, EC 3.2.1.20
   H2O + Maltose → 2 D-Glucose  (cytosol)
   Genes: NODE_7_length_114401_cov_452.492285_39043_40521
   KEGG R00028; MetaNetX MNXR101350

10. 1,4-alpha-D-Glucan:orthophosphate alpha-D-glucosyltransferase, EC 2.4.1.1
   Phosphate + Starch → Glucose-1-phosphate + Amylose  (cytosol)
   Genes: NODE_7_length_114401_cov_452.492285_36186_38564

11. alpha-D-Glucose 1-phosphate 1,6-phosphomutase, EC 5.4.2.2, 2.7.5.1
   Glucose-1-phosphate ⇌ D-glucose-6-phosphate  (cytosol)
   Genes: NODE_2_length_399085_cov_448.486211_287121_288575
   KEGG R08639; MetaNetX MNXR102548

12. glycogen phosphorylase, EC 2.4.1.1
   Phosphate + branching glycogen ⇌ Glucose-1-phosphate + glycogen(n-1)branch  (cytosol)
   Genes: NODE_7_length_114401_cov_452.492285_36186_38564

13. alpha-D-glucose 1,6-phosphomutase, EC 5.4.2.2, 2.7.5.1
   Glucose-1-phosphate ⇌ beta-D-Glucose 6-phosphate  (cytosol)
   Genes: NODE_2_length_399085_cov_448.486211_287121_288575

14. Maltodextrin glucosidase (dextrin), EC 3.2.1.20
   5 H2O + Dextrin → 6 D-Glucose  (cytosol)
   Genes: NODE_7_length_114401_cov_452.492285_39043_40521

15. maltose glucohydrolase, EC 3.2.1.20
   H2O + alpha-Maltose → 2 ALPHA-D-GLUCOSE  (cytosol)
   Genes: NODE_7_length_114401_cov_452.492285_39043_40521

16. maltose glucohydrolase, EC 3.2.1.20
   H2O + beta-Maltose → 2 ALPHA-D-GLUCOSE  (cytosol)
   Genes: NODE_7_length_114401_cov_452.492285_39043_40521

17. sucrose glucohydrolase, EC 3.2.1.20
   H2O + Sucrose → beta-D-Glucose + D-Fructose  (cytosol)
   Genes: NODE_7_length_114401_cov_452.492285_39043_40521

18. sucrose glucohydrolase, EC 3.2.1.20
   H2O + Sucrose → D-Fructose + ALPHA-D-GLUCOSE  (cytosol)
   Genes: NODE_7_length_114401_cov_452.492285_39043_40521

19. D-Ribose 1,5-phosphomutase, EC 5.4.2.2, 2.7.5.1
   Ribose 1-phosphate ⇌ alpha-D-Ribose 5-phosphate  (cytosol)
   Genes: NODE_2_length_399085_cov_448.486211_287121_288575

20. R06185, EC 2.4.1.1
   Phosphate + Dextrin → Glucose-1-phosphate + Amylose  (cytosol)
   Genes: NODE_7_length_114401_cov_452.492285_36186_38564

21. maltodextrin glucosidase, EC 3.2.1.20
   3 H2O + Maltodextrin → 4 D-Glucose  (cytosol)
   Genes: NODE_7_length_114401_cov_452.492285_39043_40521

Genes: NODE_7_length_114401_cov_452.492285_39043_40521, NODE_9_length_69915_cov_456.240528_26286_25006, NODE_2_length_399085_cov_448.486211_287121_288575, NODE_7_length_114401_cov_452.492285_36186_38564, NODE_3_length_262420_cov_459.859973_116714_115341

Subsystem: glycogen degradation I